A KEGG organism pathway
Organism: Salmonella enterica subsp. enterica serovar Typhi P-stx-12 (Prokaryotes > Bacteria > Enterobacteria > Salmonella)
Genes are placed on KEGG's reference pathway by orthology. The organism may not use every step.
Only part of this genome's gene assignments is listed here.

Reaction sequence 1
Step 1: Acetyl-[acyl-carrier protein] + Malonyl-[acyl-carrier protein] => Acetoacetyl-[acp]. Acetyl-[acyl-carrier protein] + Malonyl-[acyl-carrier protein] <=> Acetoacetyl-[acp] + CO2 + Acyl-carrier protein (R04355, EC 2.3.1.179, 2.3.1.41). Catalysed by 3-oxoacyl-[acyl-carrier-protein] synthase I: STBHUCCB_5240; 3-oxoacyl-[acyl-carrier-protein] synthase II: STBHUCCB_18320.
Step 2: Acetoacetyl-[acp] => (3R)-3-Hydroxybutanoyl-[acyl-carrier protein]. (3R)-3-Hydroxybutanoyl-[acyl-carrier protein] + NADP+ <=> Acetoacetyl-[acp] + NADPH + H+ (R04533, EC 1.1.1.100). Catalysed by 3-oxoacyl-[acyl-carrier protein] reductase: STBHUCCB_18340.
Step 3: (3R)-3-Hydroxybutanoyl-[acyl-carrier protein] => But-2-enoyl-[acyl-carrier protein]. (3R)-3-Hydroxybutanoyl-[acyl-carrier protein] <=> But-2-enoyl-[acyl-carrier protein] + H2O (R04428, EC 4.2.1.59). Catalysed by 3-hydroxyacyl-[acyl-carrier protein] dehydratase / trans-2-decenoyl-[acyl-carrier protein] isomerase: STBHUCCB_19720; 3-hydroxyacyl-[acyl-carrier-protein] dehydratase: STBHUCCB_2490.
Step 4: But-2-enoyl-[acyl-carrier protein] => Butyryl-[acp]. Butyryl-[acp] + NAD+ <=> But-2-enoyl-[acyl-carrier protein] + NADH + H+ (R04429, EC 1.3.1.9). Catalysed by enoyl-[acyl-carrier protein] reductase I: STBHUCCB_17110. Alternatively: Butyryl-[acp] + NADP+ <=> But-2-enoyl-[acyl-carrier protein] + NADPH + H+ (R04430, EC 1.3.1.10). Catalysed by enoyl-[acyl-carrier protein] reductase I: STBHUCCB_17110.
Step 5: Butyryl-[acp] + Malonyl-[acyl-carrier protein] => 3-Oxohexanoyl-[acp]. Butyryl-[acp] + Malonyl-[acyl-carrier protein] <=> 3-Oxohexanoyl-[acp] + CO2 + Acyl-carrier protein (R04952, EC 2.3.1.179, 2.3.1.41). Catalysed by 3-oxoacyl-[acyl-carrier-protein] synthase I: STBHUCCB_5240; 3-oxoacyl-[acyl-carrier-protein] synthase II: STBHUCCB_18320.
Step 6: 3-Oxohexanoyl-[acp] => (3R)-3-Hydroxyhexanoyl-[acyl-carrier protein]. (3R)-3-Hydroxyhexanoyl-[acyl-carrier protein] + NADP+ <=> 3-Oxohexanoyl-[acp] + NADPH + H+ (R04953, EC 1.1.1.100). Catalysed by 3-oxoacyl-[acyl-carrier protein] reductase: STBHUCCB_18340.
Step 7: (3R)-3-Hydroxyhexanoyl-[acyl-carrier protein] => trans-Hex-2-enoyl-[acp]. (3R)-3-Hydroxyhexanoyl-[acyl-carrier protein] <=> trans-Hex-2-enoyl-[acp] + H2O (R04954, EC 4.2.1.59). Catalysed by 3-hydroxyacyl-[acyl-carrier protein] dehydratase / trans-2-decenoyl-[acyl-carrier protein] isomerase: STBHUCCB_19720; 3-hydroxyacyl-[acyl-carrier-protein] dehydratase: STBHUCCB_2490.
Step 8: trans-Hex-2-enoyl-[acp] => Hexanoyl-[acp]. Hexanoyl-[acp] + NAD+ <=> trans-Hex-2-enoyl-[acp] + NADH + H+ (R04955, EC 1.3.1.9). Catalysed by enoyl-[acyl-carrier protein] reductase I: STBHUCCB_17110. Alternatively: Hexanoyl-[acp] + NADP+ <=> trans-Hex-2-enoyl-[acp] + NADPH + H+ (R04956, EC 1.3.1.10). Catalysed by enoyl-[acyl-carrier protein] reductase I: STBHUCCB_17110.
Step 9: Hexanoyl-[acp] + Malonyl-[acyl-carrier protein] => 3-Oxooctanoyl-[acp]. Hexanoyl-[acp] + Malonyl-[acyl-carrier protein] <=> 3-Oxooctanoyl-[acp] + CO2 + Acyl-carrier protein (R04957, EC 2.3.1.179, 2.3.1.41). Catalysed by 3-oxoacyl-[acyl-carrier-protein] synthase I: STBHUCCB_5240; 3-oxoacyl-[acyl-carrier-protein] synthase II: STBHUCCB_18320.
Step 10: 3-Oxooctanoyl-[acp] => (3R)-3-Hydroxyoctanoyl-[acyl-carrier protein]. (3R)-3-Hydroxyoctanoyl-[acyl-carrier protein] + NADP+ <=> 3-Oxooctanoyl-[acp] + NADPH + H+ (R04536, EC 1.1.1.100). Catalysed by 3-oxoacyl-[acyl-carrier protein] reductase: STBHUCCB_18340.
Step 11: (3R)-3-Hydroxyoctanoyl-[acyl-carrier protein] => trans-Oct-2-enoyl-[acp]. (3R)-3-Hydroxyoctanoyl-[acyl-carrier protein] <=> trans-Oct-2-enoyl-[acp] + H2O (R04537, EC 4.2.1.59). Catalysed by 3-hydroxyacyl-[acyl-carrier protein] dehydratase / trans-2-decenoyl-[acyl-carrier protein] isomerase: STBHUCCB_19720; 3-hydroxyacyl-[acyl-carrier-protein] dehydratase: STBHUCCB_2490.
Step 12: trans-Oct-2-enoyl-[acp] => Octanoyl-[acp]. Octanoyl-[acp] + NAD+ <=> trans-Oct-2-enoyl-[acp] + NADH + H+ (R04958, EC 1.3.1.9). Catalysed by enoyl-[acyl-carrier protein] reductase I: STBHUCCB_17110. Alternatively: Octanoyl-[acp] + NADP+ <=> trans-Oct-2-enoyl-[acp] + NADPH + H+ (R04959, EC 1.3.1.10). Catalysed by enoyl-[acyl-carrier protein] reductase I: STBHUCCB_17110.
Step 13: Octanoyl-[acp] + Malonyl-[acyl-carrier protein] => 3-Oxodecanoyl-[acp]. Octanoyl-[acp] + Malonyl-[acyl-carrier protein] <=> 3-Oxodecanoyl-[acp] + CO2 + Acyl-carrier protein (R04960, EC 2.3.1.179, 2.3.1.41). Catalysed by 3-oxoacyl-[acyl-carrier-protein] synthase I: STBHUCCB_5240; 3-oxoacyl-[acyl-carrier-protein] synthase II: STBHUCCB_18320.
Step 14: 3-Oxodecanoyl-[acp] => (3R)-3-Hydroxydecanoyl-[acyl-carrier protein]. (3R)-3-Hydroxydecanoyl-[acyl-carrier protein] + NADP+ <=> 3-Oxodecanoyl-[acp] + NADPH (R04534, EC 1.1.1.100). Catalysed by 3-oxoacyl-[acyl-carrier protein] reductase: STBHUCCB_18340.
Step 15: (3R)-3-Hydroxydecanoyl-[acyl-carrier protein] => trans-Dec-2-enoyl-[acp]. (3R)-3-Hydroxydecanoyl-[acyl-carrier protein] <=> trans-Dec-2-enoyl-[acp] + H2O (R04535, EC 4.2.1.59). Catalysed by 3-hydroxyacyl-[acyl-carrier protein] dehydratase / trans-2-decenoyl-[acyl-carrier protein] isomerase: STBHUCCB_19720; 3-hydroxyacyl-[acyl-carrier-protein] dehydratase: STBHUCCB_2490.
Step 16: trans-Dec-2-enoyl-[acp] => Decanoyl-[acp]. Decanoyl-[acp] + NAD+ <=> trans-Dec-2-enoyl-[acp] + NADH + H+ (R04961, EC 1.3.1.9). Catalysed by enoyl-[acyl-carrier protein] reductase I: STBHUCCB_17110. Alternatively: Decanoyl-[acp] + NADP+ <=> trans-Dec-2-enoyl-[acp] + NADPH + H+ (R04962, EC 1.3.1.10). Catalysed by enoyl-[acyl-carrier protein] reductase I: STBHUCCB_17110.
Step 17: Decanoyl-[acp] + Malonyl-[acyl-carrier protein] => 3-Oxododecanoyl-[acp]. Decanoyl-[acp] + Malonyl-[acyl-carrier protein] <=> 3-Oxododecanoyl-[acp] + CO2 + Acyl-carrier protein (R04963, EC 2.3.1.179, 2.3.1.41). Catalysed by 3-oxoacyl-[acyl-carrier-protein] synthase I: STBHUCCB_5240; 3-oxoacyl-[acyl-carrier-protein] synthase II: STBHUCCB_18320.
Step 18: 3-Oxododecanoyl-[acp] => (3R)-3-Hydroxydodecanoyl-[acyl-carrier protein]. (3R)-3-Hydroxydodecanoyl-[acyl-carrier protein] + NADP+ <=> 3-Oxododecanoyl-[acp] + NADPH + H+ (R04964, EC 1.1.1.100). Catalysed by 3-oxoacyl-[acyl-carrier protein] reductase: STBHUCCB_18340.
Step 19: (3R)-3-Hydroxydodecanoyl-[acyl-carrier protein] => trans-Dodec-2-enoyl-[acp]. (3R)-3-Hydroxydodecanoyl-[acyl-carrier protein] <=> trans-Dodec-2-enoyl-[acp] + H2O (R04965, EC 4.2.1.59). Catalysed by 3-hydroxyacyl-[acyl-carrier protein] dehydratase / trans-2-decenoyl-[acyl-carrier protein] isomerase: STBHUCCB_19720; 3-hydroxyacyl-[acyl-carrier-protein] dehydratase: STBHUCCB_2490.
Step 20: trans-Dodec-2-enoyl-[acp] => Dodecanoyl-[acyl-carrier protein]. Dodecanoyl-[acyl-carrier protein] + NAD+ <=> trans-Dodec-2-enoyl-[acp] + NADH + H+ (R04724, EC 1.3.1.9). Catalysed by enoyl-[acyl-carrier protein] reductase I: STBHUCCB_17110. Alternatively: Dodecanoyl-[acyl-carrier protein] + NADP+ <=> trans-Dodec-2-enoyl-[acp] + NADPH + H+ (R04725, EC 1.3.1.10). Catalysed by enoyl-[acyl-carrier protein] reductase I: STBHUCCB_17110.
Step 21: Dodecanoyl-[acyl-carrier protein] + Malonyl-[acyl-carrier protein] => 3-Oxotetradecanoyl-[acp]. Dodecanoyl-[acyl-carrier protein] + Malonyl-[acyl-carrier protein] <=> 3-Oxotetradecanoyl-[acp] + CO2 + Acyl-carrier protein (R04726, EC 2.3.1.179, 2.3.1.41). Catalysed by 3-oxoacyl-[acyl-carrier-protein] synthase I: STBHUCCB_5240; 3-oxoacyl-[acyl-carrier-protein] synthase II: STBHUCCB_18320.
Step 22: 3-Oxotetradecanoyl-[acp] => (3R)-3-Hydroxytetradecanoyl-[acyl-carrier protein]. (3R)-3-Hydroxytetradecanoyl-[acyl-carrier protein] + NADP+ <=> 3-Oxotetradecanoyl-[acp] + NADPH + H+ (R04566, EC 1.1.1.100). Catalysed by 3-oxoacyl-[acyl-carrier protein] reductase: STBHUCCB_18340.
Step 23: (3R)-3-Hydroxytetradecanoyl-[acyl-carrier protein] => trans-Tetradec-2-enoyl-[acp]. (3R)-3-Hydroxytetradecanoyl-[acyl-carrier protein] <=> trans-Tetradec-2-enoyl-[acp] + H2O (R04568, EC 4.2.1.59). Catalysed by 3-hydroxyacyl-[acyl-carrier protein] dehydratase / trans-2-decenoyl-[acyl-carrier protein] isomerase: STBHUCCB_19720; 3-hydroxyacyl-[acyl-carrier-protein] dehydratase: STBHUCCB_2490.
Step 24: trans-Tetradec-2-enoyl-[acp] => Tetradecanoyl-[acp]. Tetradecanoyl-[acp] + NAD+ <=> trans-Tetradec-2-enoyl-[acp] + NADH + H+ (R04966, EC 1.3.1.9). Catalysed by enoyl-[acyl-carrier protein] reductase I: STBHUCCB_17110. Alternatively: Tetradecanoyl-[acp] + NADP+ <=> trans-Tetradec-2-enoyl-[acp] + NADPH + H+ (R04967, EC 1.3.1.10). Catalysed by enoyl-[acyl-carrier protein] reductase I: STBHUCCB_17110.
Step 25: Tetradecanoyl-[acp] + Malonyl-[acyl-carrier protein] => 3-Oxohexadecanoyl-[acp]. Tetradecanoyl-[acp] + Malonyl-[acyl-carrier protein] <=> 3-Oxohexadecanoyl-[acp] + CO2 + Acyl-carrier protein (R04968, EC 2.3.1.179, 2.3.1.41). Catalysed by 3-oxoacyl-[acyl-carrier-protein] synthase I: STBHUCCB_5240; 3-oxoacyl-[acyl-carrier-protein] synthase II: STBHUCCB_18320.
Step 26: 3-Oxohexadecanoyl-[acp] => (3R)-3-Hydroxypalmitoyl-[acyl-carrier protein]. (3R)-3-Hydroxypalmitoyl-[acyl-carrier protein] + NADP+ <=> 3-Oxohexadecanoyl-[acp] + NADPH + H+ (R04543, EC 1.1.1.100). Catalysed by 3-oxoacyl-[acyl-carrier protein] reductase: STBHUCCB_18340.
Step 27: (3R)-3-Hydroxypalmitoyl-[acyl-carrier protein] => trans-Hexadec-2-enoyl-[acp]. (3R)-3-Hydroxypalmitoyl-[acyl-carrier protein] <=> trans-Hexadec-2-enoyl-[acp] + H2O (R04544, EC 4.2.1.59). Catalysed by 3-hydroxyacyl-[acyl-carrier protein] dehydratase / trans-2-decenoyl-[acyl-carrier protein] isomerase: STBHUCCB_19720; 3-hydroxyacyl-[acyl-carrier-protein] dehydratase: STBHUCCB_2490.
Step 28: trans-Hexadec-2-enoyl-[acp] => Hexadecanoyl-[acp]. Hexadecanoyl-[acp] + NAD+ <=> trans-Hexadec-2-enoyl-[acp] + NADH + H+ (R04969, EC 1.3.1.9). Catalysed by enoyl-[acyl-carrier protein] reductase I: STBHUCCB_17110. Alternatively: Hexadecanoyl-[acp] + NADP+ <=> trans-Hexadec-2-enoyl-[acp] + NADPH + H+ (R04970, EC 1.3.1.10). Catalysed by enoyl-[acyl-carrier protein] reductase I: STBHUCCB_17110.

Reaction sequence 2 (genes listed for only part of it)
Step 1: Palmitoyl-CoA => trans-Hexadec-2-enoyl-CoA. Reaction R01279.
Step 2: trans-Hexadec-2-enoyl-CoA <=> (S)-3-Hydroxyhexadecanoyl-CoA. (S)-3-Hydroxyhexadecanoyl-CoA <=> trans-Hexadec-2-enoyl-CoA + H2O (R04738, EC 4.2.1.17). Catalysed by 3-hydroxyacyl-CoA dehydrogenase / enoyl-CoA hydratase / 3-hydroxybutyryl-CoA epimerase: STBHUCCB_5130; 3-hydroxyacyl-CoA dehydrogenase / enoyl-CoA hydratase / 3-hydroxybutyryl-CoA epimerase / enoyl-CoA isomerase: STBHUCCB_35030.
Step 3: (S)-3-Hydroxyhexadecanoyl-CoA <=> 3-Oxopalmitoyl-CoA. (S)-3-Hydroxyhexadecanoyl-CoA + NAD+ <=> 3-Oxopalmitoyl-CoA + NADH + H+ (R04737, EC 1.1.1.35). Catalysed by 3-hydroxyacyl-CoA dehydrogenase / enoyl-CoA hydratase / 3-hydroxybutyryl-CoA epimerase: STBHUCCB_5130; 3-hydroxyacyl-CoA dehydrogenase / enoyl-CoA hydratase / 3-hydroxybutyryl-CoA epimerase / enoyl-CoA isomerase: STBHUCCB_35030.
Step 4: 3-Oxopalmitoyl-CoA <=> Tetradecanoyl-CoA + Acetyl-CoA. Tetradecanoyl-CoA + Acetyl-CoA <=> CoA + 3-Oxopalmitoyl-CoA (R03991, EC 2.3.1.16). Catalysed by acetyl-CoA acyltransferase: STBHUCCB_35040, STBHUCCB_5120.
Step 5: Tetradecanoyl-CoA => trans-Tetradec-2-enoyl-CoA. Reaction R03990.
Step 6: trans-Tetradec-2-enoyl-CoA <=> (S)-3-Hydroxytetradecanoyl-CoA. (S)-3-Hydroxytetradecanoyl-CoA <=> trans-Tetradec-2-enoyl-CoA + H2O (R04740, EC 4.2.1.17). Catalysed by 3-hydroxyacyl-CoA dehydrogenase / enoyl-CoA hydratase / 3-hydroxybutyryl-CoA epimerase: STBHUCCB_5130; 3-hydroxyacyl-CoA dehydrogenase / enoyl-CoA hydratase / 3-hydroxybutyryl-CoA epimerase / enoyl-CoA isomerase: STBHUCCB_35030.
Step 7: (S)-3-Hydroxytetradecanoyl-CoA <=> 3-Oxotetradecanoyl-CoA. (S)-3-Hydroxytetradecanoyl-CoA + NAD+ <=> 3-Oxotetradecanoyl-CoA + NADH (R04739, EC 1.1.1.35). Catalysed by 3-hydroxyacyl-CoA dehydrogenase / enoyl-CoA hydratase / 3-hydroxybutyryl-CoA epimerase: STBHUCCB_5130; 3-hydroxyacyl-CoA dehydrogenase / enoyl-CoA hydratase / 3-hydroxybutyryl-CoA epimerase / enoyl-CoA isomerase: STBHUCCB_35030.
Step 8: 3-Oxotetradecanoyl-CoA <=> Lauroyl-CoA + Acetyl-CoA. Lauroyl-CoA + Acetyl-CoA <=> CoA + 3-Oxotetradecanoyl-CoA (R03858, EC 2.3.1.16). Catalysed by acetyl-CoA acyltransferase: STBHUCCB_35040, STBHUCCB_5120.
Step 9: Lauroyl-CoA => 2-trans-Dodecenoyl-CoA. Reaction R03857.
Step 10: 2-trans-Dodecenoyl-CoA <=> (S)-3-Hydroxydodecanoyl-CoA. (S)-3-Hydroxydodecanoyl-CoA <=> 2-trans-Dodecenoyl-CoA + H2O (R04170, EC 4.2.1.17). Catalysed by 3-hydroxyacyl-CoA dehydrogenase / enoyl-CoA hydratase / 3-hydroxybutyryl-CoA epimerase: STBHUCCB_5130; 3-hydroxyacyl-CoA dehydrogenase / enoyl-CoA hydratase / 3-hydroxybutyryl-CoA epimerase / enoyl-CoA isomerase: STBHUCCB_35030.
Step 11: (S)-3-Hydroxydodecanoyl-CoA <=> 3-Oxododecanoyl-CoA. (S)-3-Hydroxydodecanoyl-CoA + NAD+ <=> 3-Oxododecanoyl-CoA + NADH + H+ (R04741, EC 1.1.1.35). Catalysed by 3-hydroxyacyl-CoA dehydrogenase / enoyl-CoA hydratase / 3-hydroxybutyryl-CoA epimerase: STBHUCCB_5130; 3-hydroxyacyl-CoA dehydrogenase / enoyl-CoA hydratase / 3-hydroxybutyryl-CoA epimerase / enoyl-CoA isomerase: STBHUCCB_35030.
Step 12: 3-Oxododecanoyl-CoA <=> Decanoyl-CoA + Acetyl-CoA. Decanoyl-CoA + Acetyl-CoA <=> CoA + 3-Oxododecanoyl-CoA (R04742, EC 2.3.1.16). Catalysed by acetyl-CoA acyltransferase: STBHUCCB_35040, STBHUCCB_5120.
Step 13: Decanoyl-CoA => trans-Dec-2-enoyl-CoA. Reaction R04754.
Step 14: trans-Dec-2-enoyl-CoA <=> (S)-Hydroxydecanoyl-CoA. (S)-Hydroxydecanoyl-CoA <=> trans-Dec-2-enoyl-CoA + H2O (R04744, EC 4.2.1.17). Catalysed by 3-hydroxyacyl-CoA dehydrogenase / enoyl-CoA hydratase / 3-hydroxybutyryl-CoA epimerase: STBHUCCB_5130; 3-hydroxyacyl-CoA dehydrogenase / enoyl-CoA hydratase / 3-hydroxybutyryl-CoA epimerase / enoyl-CoA isomerase: STBHUCCB_35030.
Step 15: (S)-Hydroxydecanoyl-CoA <=> 3-Oxodecanoyl-CoA. Reaction R04743.
Step 16: 3-Oxodecanoyl-CoA <=> Octanoyl-CoA + Acetyl-CoA. Octanoyl-CoA + Acetyl-CoA <=> CoA + 3-Oxodecanoyl-CoA (R03778, EC 2.3.1.16). Catalysed by acetyl-CoA acyltransferase: STBHUCCB_35040, STBHUCCB_5120.
Step 17: Octanoyl-CoA => trans-Oct-2-enoyl-CoA. Reaction R03777.
Step 18: trans-Oct-2-enoyl-CoA <=> (S)-3-Hydroxyoctanoyl-CoA. (S)-3-Hydroxyoctanoyl-CoA <=> trans-Oct-2-enoyl-CoA + H2O (R04746, EC 4.2.1.17). Catalysed by 3-hydroxyacyl-CoA dehydrogenase / enoyl-CoA hydratase / 3-hydroxybutyryl-CoA epimerase: STBHUCCB_5130; 3-hydroxyacyl-CoA dehydrogenase / enoyl-CoA hydratase / 3-hydroxybutyryl-CoA epimerase / enoyl-CoA isomerase: STBHUCCB_35030.
Step 19: (S)-3-Hydroxyoctanoyl-CoA <=> 3-Oxooctanoyl-CoA. (S)-3-Hydroxyoctanoyl-CoA + NAD+ <=> 3-Oxooctanoyl-CoA + NADH + H+ (R04745, EC 1.1.1.35). Catalysed by 3-hydroxyacyl-CoA dehydrogenase / enoyl-CoA hydratase / 3-hydroxybutyryl-CoA epimerase: STBHUCCB_5130; 3-hydroxyacyl-CoA dehydrogenase / enoyl-CoA hydratase / 3-hydroxybutyryl-CoA epimerase / enoyl-CoA isomerase: STBHUCCB_35030.
Step 20: 3-Oxooctanoyl-CoA <=> Hexanoyl-CoA + Acetyl-CoA. Hexanoyl-CoA + Acetyl-CoA <=> CoA + 3-Oxooctanoyl-CoA (R04747, EC 2.3.1.16). Catalysed by acetyl-CoA acyltransferase: STBHUCCB_35040, STBHUCCB_5120.
Step 21: Hexanoyl-CoA => trans-Hex-2-enoyl-CoA. Reaction R04751.
Step 22: trans-Hex-2-enoyl-CoA <=> (S)-Hydroxyhexanoyl-CoA. (S)-Hydroxyhexanoyl-CoA <=> trans-Hex-2-enoyl-CoA + H2O (R04749, EC 4.2.1.17). Catalysed by 3-hydroxyacyl-CoA dehydrogenase / enoyl-CoA hydratase / 3-hydroxybutyryl-CoA epimerase: STBHUCCB_5130; 3-hydroxyacyl-CoA dehydrogenase / enoyl-CoA hydratase / 3-hydroxybutyryl-CoA epimerase / enoyl-CoA isomerase: STBHUCCB_35030.
Step 23: (S)-Hydroxyhexanoyl-CoA <=> 3-Oxohexanoyl-CoA. (S)-Hydroxyhexanoyl-CoA + NAD+ <=> 3-Oxohexanoyl-CoA + NADH + H+ (R04748, EC 1.1.1.35). Catalysed by 3-hydroxyacyl-CoA dehydrogenase / enoyl-CoA hydratase / 3-hydroxybutyryl-CoA epimerase: STBHUCCB_5130; 3-hydroxyacyl-CoA dehydrogenase / enoyl-CoA hydratase / 3-hydroxybutyryl-CoA epimerase / enoyl-CoA isomerase: STBHUCCB_35030.
Step 24: 3-Oxohexanoyl-CoA <=> Butanoyl-CoA + Acetyl-CoA. Acetyl-CoA + Butanoyl-CoA <=> CoA + 3-Oxohexanoyl-CoA (R01177, EC 2.3.1.16, 2.3.1.9). Catalysed by acetyl-CoA C-acetyltransferase: STBHUCCB_30890; acetyl-CoA acyltransferase: STBHUCCB_35040, STBHUCCB_5120.
Step 25: Butanoyl-CoA <=> Crotonoyl-CoA. Reaction R01175.
Step 26: Crotonoyl-CoA <=> (S)-3-Hydroxybutanoyl-CoA. (S)-3-Hydroxybutanoyl-CoA <=> Crotonoyl-CoA + H2O (R03026, EC 4.2.1.17). Catalysed by 3-hydroxyacyl-CoA dehydrogenase / enoyl-CoA hydratase / 3-hydroxybutyryl-CoA epimerase: STBHUCCB_5130; 3-hydroxyacyl-CoA dehydrogenase / enoyl-CoA hydratase / 3-hydroxybutyryl-CoA epimerase / enoyl-CoA isomerase: STBHUCCB_35030.
Step 27: (S)-3-Hydroxybutanoyl-CoA <=> Acetoacetyl-CoA. (S)-3-Hydroxybutanoyl-CoA + NAD+ <=> Acetoacetyl-CoA + NADH + H+ (R01975, EC 1.1.1.35). Catalysed by 3-hydroxyacyl-CoA dehydrogenase / enoyl-CoA hydratase / 3-hydroxybutyryl-CoA epimerase: STBHUCCB_5130; 3-hydroxyacyl-CoA dehydrogenase / enoyl-CoA hydratase / 3-hydroxybutyryl-CoA epimerase / enoyl-CoA isomerase: STBHUCCB_35030.
Step 28: Acetoacetyl-CoA <=> Acetyl-CoA. 2 Acetyl-CoA <=> CoA + Acetoacetyl-CoA (R00238, EC 2.3.1.16, 2.3.1.9). Catalysed by acetyl-CoA C-acetyltransferase: STBHUCCB_30890; acetyl-CoA acyltransferase: STBHUCCB_35040, STBHUCCB_5120.

Reaction sequence 3 (genes listed for only part of it)
Step 1: Acetyl-CoA => Malonyl-CoA. ATP + Acetyl-CoA + HCO3- <=> ADP + Orthophosphate + Malonyl-CoA (R00742, EC 6.4.1.2). Catalysed by acetyl-CoA carboxylase, biotin carboxylase subunit: STBHUCCB_34840; acetyl-CoA carboxylase carboxyl transferase subunit alpha: STBHUCCB_2540; acetyl-CoA carboxylase carboxyl transferase subunit beta: STBHUCCB_5360.
Step 2: Malonyl-CoA => Malonyl-[acyl-carrier protein]. Malonyl-CoA + Acyl-carrier protein <=> CoA + Malonyl-[acyl-carrier protein] (R01626, EC 2.3.1.39). Catalysed by [acyl-carrier-protein] S-malonyltransferase: STBHUCCB_18350.
Step 3: From the substrate of step 1: Acetyl-CoA => Acetyl-[acyl-carrier protein]. Reaction R01624.
Step 4: Acetyl-[acyl-carrier protein] + Malonyl-[acyl-carrier protein] => Acetoacetyl-[acp]. Reaction R04355 (STBHUCCB_5240, STBHUCCB_18320), as in step 1 of reaction sequence 1.
Alternative to steps 3-4: Acetyl-CoA + Malonyl-[acyl-carrier protein] => Acetoacetyl-[acp]. Acetyl-CoA + Malonyl-[acyl-carrier protein] <=> Acetoacetyl-[acp] + CoA + CO2 (R10707, EC 2.3.1.180). Catalysed by 3-oxoacyl-[acyl-carrier-protein] synthase III: STBHUCCB_18360.

Further reactions
Hexadecanoic acid => Palmitoyl-CoA. ATP + Hexadecanoic acid + CoA <=> AMP + Palmitoyl-CoA + Diphosphate (R01280, EC 6.2.1.3). Catalysed by long-chain-fatty-acid---CoA ligase: STBHUCCB_11340.
Hexadecanoyl-[acp] => 3-Oxostearoyl-[acp]. Hexadecanoyl-[acp] + Malonyl-[acyl-carrier protein] <=> 3-Oxostearoyl-[acp] + Acyl-carrier protein + CO2 (R07762, EC 2.3.1.179, 2.3.1.41). Catalysed by 3-oxoacyl-[acyl-carrier-protein] synthase I: STBHUCCB_5240; 3-oxoacyl-[acyl-carrier-protein] synthase II: STBHUCCB_18320.
3-Oxostearoyl-[acp] => (3R)-3-Hydroxyoctadecanoyl-[acyl-carrier protein]. 3-Oxostearoyl-[acp] + NADPH + H+ <=> (3R)-3-Hydroxyoctadecanoyl-[acyl-carrier protein] + NADP+ (R07763, EC 1.1.1.100). Catalysed by 3-oxoacyl-[acyl-carrier protein] reductase: STBHUCCB_18340.
(3R)-3-Hydroxyoctadecanoyl-[acyl-carrier protein] => (2E)-Octadecenoyl-[acp]. (3R)-3-Hydroxyoctadecanoyl-[acyl-carrier protein] <=> (2E)-Octadecenoyl-[acp] + H2O (R07764, EC 2.3.1.-, 4.2.1.-). Catalysed by 3-hydroxyacyl-[acyl-carrier-protein] dehydratase: STBHUCCB_2490.
(2E)-Octadecenoyl-[acp] => Octadecanoyl-[acyl-carrier protein]. (2E)-Octadecenoyl-[acp] + NADH + H+ <=> Octadecanoyl-[acyl-carrier protein] + NAD+ (R07765, EC 1.3.1.9). Catalysed by enoyl-[acyl-carrier protein] reductase I: STBHUCCB_17110.

The pathway described above: Fatty acid metabolism - Salmonella enterica subsp. enterica serovar Typhi P-stx-12
KEGG pathway sex01212
Class: Pathway map

Modules complete in this genome
beta-Oxidation, acyl-CoA synthesis (M00086)
Fatty acid biosynthesis, elongation (M00083)
beta-Oxidation (M00087)
